AGORA2 Escherichia coli KTE170: Cell wall biosynthesis
Organism: Escherichia coli KTE170
40 reactions and 40 genes.

1. R07384 (CDPEAS)
   CMP + 2 H+ + Plasmenylethanolamine ⇌ 1-Alkenyl-2-acylglycerol + CDP-ethanolamine(1-)  (cytosol)
   Genes: A31O_RS21595 or WP_000964122.1

2. Ethanolamine ammonia-lyase (ETHAAL), EC 4.3.1.7
   Ethanolamine → Acetaldehyde + Ammonium  (cytosol)
   Genes: (A31O_RS08715 or WP_000769961.1) or (A31O_RS08720 or WP_000372321.1) or (A31O_RS16175 or WP_000423742.1)

3. Ethanolamine phosphorylase (ETHAP), EC 4.99.1.-
   Ethanolamine + phosphate → (2-Aminoethyl)phosphonate + Hydrogen peroxide  (cytosol)
   Genes: A31O_RS04015

4. glucosamine-1-phosphate N-acetyltransferase (G1PACT), EC 2.3.1.157
   Acetyl-CoA + D-Glucosamine 1-phosphate → N-Acetyl-D-glucosamine 1-phosphate + CoA + H+  (cytosol)
   Genes: 1182737.3.4839_5_4.peg

5. glutamine synthetase (uaaAgld) (GLNSP1), EC 6.3.1.2
   ATP + Ammonium + Undecaprenyl-diphospho-N-acetylmuramoyl-(N-acetylglucosamine)-L-alanyl-D-glutamyl-L-lysyl-D-alanyl-D-alanine → ADP + H+ + phosphate + Undecaprenyl-diphospho-N-acetylmuramoyl-(N-acetylglucosamine)-L-alanyl-D-glutaminyl-L-lysyl-D-alanyl-D-alanine  (cytosol)
   Genes: A31O_RS01290

6. 3-hydroxybutyryl-CoA dehydrogenase (HBCD), EC 1.1.1.157
   3-hydroxyadipyl-CoA + NAD+ → 2 H+ + NADH + 3-Oxoadipyl-CoA  (cytosol)

7. Hexadecanoyl(palmitoyl)-glycerol-3-phosphate O-acyltransferase (HDG3PACT)
   Glycerol 3-phosphate + fa6coa,Iso-C16:0 CoA Isohexadecanoyl-CoA ⇌ 1-hexadecanoyl-sn-glycerol 3-phosphate + CoA  (cytosol)
   Genes: (WP_001272796.1 or A31O_RS23990) or (A31O_RS16385 and A31O_RS05425)

8. phosphoglucosamine mutase (PGAMT), EC 5.4.2.10
   D-Glucosamine 1-phosphate ⇌ D-Glucosamine 6-phosphate  (cytosol)
   Genes: 1182737.3.4234_3.peg

9. Stearoyl-glycerol-3-phosphate O-acyltransferase (SGAT)
   Glycerol 3-phosphate + Stearoyl-CoA (n-C18:0CoA) → 1-octadecanoyl-sn-glycerol 3-phosphate + CoA  (cytosol)
   Genes: (WP_001272796.1 or A31O_RS23990) or (A31O_RS16385 and A31O_RS05425)

10. Tetradecanoyl-CoA(myristoyl)-glycerol-3-phosphate O-acyltransferase (TDG3PACT)
   Glycerol 3-phosphate + Tetradecanoyl-CoA (n-C14:0CoA) ⇌ 1-tetradecanoyl-sn-glycerol 3-phosphate + CoA  (cytosol)
   Genes: (A31O_RS23990 or WP_001272796.1) or (A31O_RS16385 and A31O_RS05425)

11. dTDP-4-amino-4,6-dideoxy-D-glucose transaminase (TDPAGTA), EC 2.6.1.59
   dTDP-4-dehydro-6-deoxy-alpha-D-glucose(2-) + L-glutamate → 2-Oxoglutarate + dTDP-4-amino-4,6-dideoxy-D-galactose  (cytosol)
   Genes: A31O_RS01670

12. dTDP-4-amino-4,6-dideoxy-D-glucose acetyltransferase (TDPADGAT), EC 2.3.1.210
   Acetyl-CoA + dTDP-4-amino-4,6-dideoxy-D-galactose → CoA + dTDP-4-acetamido-4,6-dideoxy-D-galactose + H+  (cytosol)
   Genes: A31O_RS01675

13. DTDP-4-Dehydrorhamnose 3, 5-Epimerase (TDPDRE), EC 5.1.3.13
   dTDP-4-dehydro-6-deoxy-alpha-D-glucose(2-) → dTDP-4-dehydro-6-deoxy-L-mannose(2-)  (cytosol)
   Genes: WP_001100793.1 or A31O_RS10820

14. myristoyl-lipoteichoic acid synthesis (n=24), linked, N-acetylglucosamine substituted (TECA5S140), EC 2.7.8.-
   Myristoyllipoteichoic acid (n=24), linked, unsubstituted + 24 UDP-N-acetyl-alpha-D-glucosamine(2-) ⇌ 24 H+ + Myristoyllipoteichoic acid (n=24), linked, N-acetyl-D-glucosamine + 24 UDP  (cytosol)
   Genes: A31O_RS01705

15. palmitoyl-lipoteichoic acid synthesis (n=24), linked, N-acetylglucosamine substituted (TECA5S160), EC 2.7.8.-
   Palmitoyllipoteichoic acid (n=24), linked, unsubstituted + 24 UDP-N-acetyl-alpha-D-glucosamine(2-) ⇌ 24 H+ + Palmitoyllipoteichoic acid (n=24), linked, N-acetyl-D-glucosamine + 24 UDP  (cytosol)
   Genes: A31O_RS01705

16. stearoyl-lipoteichoic acid synthesis (n=24), linked, N-acetylglucosamine substituted (TECA5S180), EC 2.7.8.-
   Stearoyllipoteichoic acid (n=24), linked, unsubstituted + 24 UDP-N-acetyl-alpha-D-glucosamine(2-) ⇌ 24 H+ + Stearoyllipoteichoic acid (n=24), linked, N-acetyl-D-glucosamine + 24 UDP  (cytosol)
   Genes: A31O_RS01705

17. anteisopentadecanoyl-lipoteichoic acid synthesis (n=24), linked, N-acetylglucosamine substituted (TECA5SAI15), EC 2.7.8.-
   Anteisopentadecanoyllipoteichoic acid (n=24), linked, unsubstituted + 24 UDP-N-acetyl-alpha-D-glucosamine(2-) ⇌ Anteisopentadecanoyllipoteichoic acid (n=24), linked, N-acetyl-D-glucosamine + 24 H+ + 24 UDP  (cytosol)
   Genes: A31O_RS01705

18. anteisoheptadecanoyl-lipoteichoic acid synthesis (n=24), linked, N-acetylglucosamine substituted (TECA5SAI17), EC 2.7.8.-
   Anteisoheptadecanoyllipoteichoic acid (n=24), linked, unsubstituted + 24 UDP-N-acetyl-alpha-D-glucosamine(2-) ⇌ Anteisoheptadecanoyllipoteichoic acid (n=24), linked, N-acetyl-D-glucosamine + 24 H+ + 24 UDP  (cytosol)
   Genes: A31O_RS01705

19. isotetradecanoyl-lipoteichoic acid synthesis (n=24), linked, N-acetylglucosamine substituted (TECA5SI14), EC 2.7.8.-
   Isotetradecanoyllipoteichoic acid (n=24), linked, unsubstituted + 24 UDP-N-acetyl-alpha-D-glucosamine(2-) ⇌ 24 H+ + Isotetradecanoyllipoteichoic acid (n=24), linked, N-acetyl-D-glucosamine + 24 UDP  (cytosol)
   Genes: A31O_RS01705

20. isopentadecanoyl-lipoteichoic acid synthesis (n=24), linked, N-acetylglucosamine substituted (TECA5SI15), EC 2.7.8.-
   Isopentadecanoyllipoteichoic acid (n=24), linked, unsubstituted + 24 UDP-N-acetyl-alpha-D-glucosamine(2-) ⇌ 24 H+ + Isopentadecanoyllipoteichoic acid (n=24), linked, N-acetyl-D-glucosamine + 24 UDP  (cytosol)
   Genes: A31O_RS01705

21. isohexadecanoyl-lipoteichoic acid synthesis (n=24), linked, N-acetylglucosamine substituted (TECA5SI16), EC 2.7.8.-
   Isohexadecanoyllipoteichoic acid (n=24), linked, unsubstituted + 24 UDP-N-acetyl-alpha-D-glucosamine(2-) ⇌ 24 H+ + Isohexadecanoyllipoteichoic acid (n=24), linked, N-acetyl-D-glucosamine + 24 UDP  (cytosol)
   Genes: A31O_RS01705

22. isoheptadecanoyl-lipoteichoic acid synthesis (n=24), linked, N-acetylglucosamine substituted (TECA5SI17), EC 2.7.8.-
   Isoheptadecanoyllipoteichoic acid (n=24), linked, unsubstituted + 24 UDP-N-acetyl-alpha-D-glucosamine(2-) ⇌ 24 H+ + Isoheptadecanoyllipoteichoic acid (n=24), linked, N-acetyl-D-glucosamine + 24 UDP  (cytosol)
   Genes: A31O_RS01705

23. teichuronic acid n=45 unlinked GalNAc-GlcA repeated (TEICH45)
   45 UDP-N-acetyl-D-galactosamine(2-) + 45 UDP-D-glucuronate ⇌ 45 H+ + teichuronic acid (GlcA + GalNac, 45 repeating unit) + 45 UDP + 45 UMP  (cytosol)
   Genes: unknown genes and A31O_RS10825 and unknown genes

24. UDP-N-acetylenolpyruvoylglucosamine reductase (UAPGR), EC 1.1.1.158
   H+ + NADPH + UDP-N-acetyl-3-O-(1-carboxyvinyl)-D-glucosamine → NADP+ + UDP-N-acetylmuramate  (cytosol)
   Genes: WP_001016652.1 or A31O_RS00755

25. UDP-N-acetylmuramoyl-L-alanine synthetase (UAMAS), EC 6.3.2.8
   L-alanine + ATP + UDP-N-acetylmuramate → ADP + H+ + phosphate + UDP-N-acetylmuramoyl-L-alanine  (cytosol)
   Genes: A31O_RS21575 or (WP_000044833.1 or WP_000919226.1)

26. UDP-N-acetylmuramoyl-L-alanyl-D-glutamate synthetase (UAMAGS), EC 6.3.2.9
   ATP + D-Glutamate + UDP-N-acetylmuramoyl-L-alanine → ADP + H+ + phosphate + UDP-N-acetylmuramoyl-L-alanyl-D-glutamate  (cytosol)
   Genes: A31O_RS21590

27. UDP-N-acetylmuramoyl-L-alanyl-D-glutamate:L-lysine ligase (AMAGLL)
   ATP + L-lysine + UDP-N-acetylmuramoyl-L-alanyl-D-glutamate ⇌ ADP + H+ + phosphate + UDP-N-acetylmuramoyl-L-alanyl-alpha-D-glutamyl-L-lysine  (cytosol)
   Genes: A31O_RS06365 or WP_000192751.1

28. UDP-N-acetylmuramoyl-L-alanyl-D-glutamyl-meso-2,6-diaminopimelate synthetase (UAAGDS), EC 6.3.2.13
   meso-2,6-Diaminoheptanedioate + ATP + UDP-N-acetylmuramoyl-L-alanyl-D-glutamate → ADP + H+ + phosphate + UDP-N-acetylmuramoyl-L-alanyl-D-gamma-glutamyl-meso-2,6-diaminopimelate  (cytosol)
   Genes: A31O_RS21605

29. UDP-N-acetylmuramoyl-L-alanyl-D-glutamyl-meso-2,6-diaminopimeloyl-D-alanyl-D-alanine synthetase (UGMDDS), EC 6.3.2.15
   D-Alanyl-D-alanine + ATP + UDP-N-acetylmuramoyl-L-alanyl-D-gamma-glutamyl-meso-2,6-diaminopimelate → ADP + H+ + phosphate + UDP-N-acetylmuramoyl-L-alanyl-D-glutamyl-meso-2,6-diaminopimeloyl-D-alanyl-D-alanine  (cytosol)

30. phospho-N-acetylmuramoyl-pentapeptide-transferase (meso-2,6-diaminopimelate) (PAPPT3), EC 2.7.8.13
   Undecaprenyl phosphate + UDP-N-acetylmuramoyl-L-alanyl-D-glutamyl-meso-2,6-diaminopimeloyl-D-alanyl-D-alanine → Undecaprenyl-diphospho-N-acetylmuramoyl-L-alanyl-D-glutamyl-meso-2,6-diaminopimeloyl-D-alanyl-D-alanine + UMP  (cytosol)
   Genes: A31O_RS21595 or WP_000964122.1

31. UDP-N-acetylglucosamine-N-acetylmuramyl-(pentapeptide)pyrophosphoryl-undecaprenol N-acetylglucosamine transferase (UAGPT3), EC 2.4.1.227
   UDP-N-acetyl-alpha-D-glucosamine(2-) + Undecaprenyl-diphospho-N-acetylmuramoyl-L-alanyl-D-glutamyl-meso-2,6-diaminopimeloyl-D-alanyl-D-alanine → H+ + Undecaprenyl-diphospho-N-acetylmuramoyl-(N-acetylglucosamine)-L-ala-D-glu-meso-2,6-diaminopimeloyl-D-ala-D-ala + UDP  (cytosol)
   Genes: WP_000016559.1 or A31O_RS21580

32. glutamine synthetase (uaagmda) (GLNSP3), EC 6.3.1.2
   ATP + Ammonium + Undecaprenyl-diphospho-N-acetylmuramoyl-(N-acetylglucosamine)-L-ala-D-glu-meso-2,6-diaminopimeloyl-D-ala-D-ala → ADP + H+ + phosphate + Undecaprenyl-diphospho-N-acetylmuramoyl-(N-acetylglucosamine)-L-alanyl-D-glutaminyl-meso-2,6-diaminopimeloyl-D-alanyl-D-alanine  (cytosol)
   Genes: A31O_RS01290

33. Peptidoglycan subunit synthesis (PEPGLY)
   Peptidoglycan polymer (n-1 subunits) + H+ + Undecaprenyl-diphospho-N-acetylmuramoyl-(N-acetylglucosamine)-L-ala-D-glu-meso-2,6-diaminopimeloyl-D-ala-D-ala → Peptidoglycan polymer (n subunits) + CO2 + Undecaprenyl diphosphate  (cytosol)
   Genes: A31O_RS03905 or A31O_RS21295

34. undecaprenyl-diphosphatase (UDCPDP), EC 3.6.1.27
   H2O + Undecaprenyl diphosphate → H+ + phosphate + Undecaprenyl phosphate  (cytosol)
   Genes: WP_001309379.1 or A31O_RS05435 or WP_001281927.1

35. UDP-N-acetylglucosamine:undecaprenylphosphate N-acetylglucosamine -1-phosphate transferase (ACGAMT), EC 2.7.8.33
   UDP-N-acetyl-alpha-D-glucosamine(2-) + Undecaprenyl phosphate → UMP + Undecaprenyl diphospho N-acetyl-glucosamine  (cytosol)
   Genes: A31O_RS01705

36. phospho-N-acetylmuramoyl-pentapeptide-transferase (gamma-glutamate) (PAPPT2), EC 2.7.8.13
   UDP-N-acetylmuramoyl-L-alanyl-gamma-D-glutamyl-L-lysyl-D-alanyl-D-alanine + Undecaprenyl phosphate → Undecaprenyl-diphospho-N-acetylmuramoyl-L-alanyl-gamma-D-glutamyl-L-lysyl-D-alanyl-D-alanine + UMP  (cytosol)
   Genes: A31O_RS21595 or WP_000964122.1

37. UDP-N-acetylglucosamine-N-acetylmuramyl-(pentapeptide)pyrophosphoryl-undecaprenol N-acetylglucosamine transferase (UAGPT2), EC 2.4.1.227
   Undecaprenyl-diphospho-N-acetylmuramoyl-L-alanyl-gamma-D-glutamyl-L-lysyl-D-alanyl-D-alanine + UDP-N-acetyl-alpha-D-glucosamine(2-) → H+ + Undecaprenyl-diphospho-N-acetylmuramoyl-(N-acetylglucosamine)-L-alanyl-gamma-D-glutamyl-L-lysyl-D-alanyl-D-alanine + UDP  (cytosol)
   Genes: A31O_RS21580 or WP_000016559.1

38. glutamine synthetase (uaaGgla) (GLNSP2), EC 6.3.1.2
   ATP + Ammonium + Undecaprenyl-diphospho-N-acetylmuramoyl-(N-acetylglucosamine)-L-alanyl-gamma-D-glutamyl-L-lysyl-D-alanyl-D-alanine → ADP + H+ + phosphate + Undecaprenyl-diphospho-N-acetylmuramoyl-(N-acetylglucosamine)-L-alanyl-D-isoglutaminyl-L-lysyl-D-alanyl-D-alanine  (cytosol)
   Genes: A31O_RS01290

39. Undecaprenyl diphosphate synthase (UDCPDPS), EC 2.5.1.31
   Farnesyl diphosphate + 8 Isopentenyl diphosphate → 8 Diphosphate + Undecaprenyl diphosphate  (cytosol)
   Genes: A31O_RS21180

40. URFGTT, EC 2.1.1.-
   2-Octaprenyl-6-methoxy-1,4-benzoquinone + S-Adenosyl-L-methionine → 2-Octaprenyl-3-methyl-6-methoxy-1,4-benzoquinone + S-Adenosyl-L-homocysteine + H+  (cytosol)
   Genes: 1182737.3.4932_13.peg